One subsystem of iHsaEC21 (MSBIDynamics/HMPV-Host-VBOF), a genome-scale metabolic model of an organism or community that the file does not name: 10 reactions and 17 genes.
The model file names no subsystems; reactions are grouped by the subsystem or pathway that their identifiers have in BiGG, VMH, KEGG or MetaCyc, so a group may be only a fragment of its pathway.

- H2O + 4-imidazolone-5-propanoate ⇌ N-formimino-L-glutamate in the CCO-CYTOSOL. IMIDAZOLONEPROPIONASE-RXN (EC 3.5.2.7), encoded by AMDHD1.
- anserine + H2O ⇌ beta-alanine + Npi-methyl-L-histidine in the CCO-CYTOSOL. X-METHYL-HIS-DIPEPTIDASE-RXN (EC 3.4.13.20, 3.4.13.5), encoded by CNDP1.
- beta-alanine + L-histidine + ATP ⇌ carnosine + H+ + ADP + Phosphate in the CCO-CYTOSOL. CARNOSINE-SYNTHASE-RXN (EC 6.3.2.11), encoded by CARNS1.
- carnosine + H2O ⇌ beta-alanine + L-histidine in the CCO-CYTOSOL. 3.4.13.20-RXN, encoded by CNDP1.
- L-histidine + H+ ⇌ CO2 + Histamine in the CCO-CYTOSOL. HISTIDINE-DECARBOXYLASE-RXN (EC 4.1.1.22), encoded by HDC.
- S-Adenosyl-L-methionine + Histamine → H+ + N-Methylhistamine + S-adenosyl-L-homocysteine in the CCO-CYTOSOL. S-Adenosyl-L-methionine:histamine N-tele-methyltransferase (EC 2.1.1.8), encoded by HNMT.
- N-Methylhistamine + H2O + oxygen → 3-Methylimidazole acetaldehyde + Ammonium + hydrogen peroxide in the CCO-CYTOSOL. N-Methylhistamine:oxygen oxidoreductase (deaminating), encoded by AOC1 or AOC3 or AOC2 or AOC2.
- 3-Methylimidazole acetaldehyde + Nicotinamide adenine dinucleotide + H2O → 3-Methylimidazoleacetic acid + 2 H+ + Nicotinamide adenine dinucleotide - reduced in the CCO-CYTOSOL. 3-Methylimidazole acetaldehyde:NAD+ oxidoreductase, encoded by ALDH1A3 or ALDH3A1 or MAOB or ALDH3B2 or ALDH3B1.
- L-histidine ⇌ urocanate + Ammonium in the CCO-CYTOSOL. HISTIDINE-AMMONIA-LYASE-RXN (EC 4.3.1.3), encoded by HAL.
- ATP + alpha-D-Ribose 5-phosphate ⇌ AMP + H+ + 5-Phospho-alpha-D-ribose 1-diphosphate in the CCO-CYTOSOL. phosphoribosylpyrophosphate synthetase (EC 2.7.6.1), encoded by PRPS1 or PRPS2 or PRPS1L1 or PRPS1L1.

Subsystem: Histidine metabolism